1461580.3 (emmamglass/ProbioticsAndWomensHealth): C5-Branched dibasic acid metabolism
Organism: Neobacillus jeddahensis
3 reactions and 5 genes.
The model file names no subsystems; reactions are grouped by the subsystem or pathway that their identifiers have in BiGG, VMH, KEGG or MetaCyc, so a group may be only a fragment of its pathway.
The model names genes by KEGG entries, such as app:CAP2UW1_2505. These are probably homologs, not this organism's own genes.

reaction | equation | compartment | EC | gene rule | PMID
Succinyl-CoA:citramalate CoA-transferase | S-Citramalate + Succinyl-CoA <=> L-Citramalyl-CoA + Succinate | cytosol | 2.8.3.7 | app:CAP2UW1_2505 or aei:AOY20_13440 or mjd:JDM601_0736 | -
Succinyl-CoA:citramalate CoA-transferase | Succinyl-CoA + Itaconate <=> Succinate + Itaconyl-CoA | cytosol | 2.8.3.20, 2.8.3.7 | aei:AOY20_13440 or mjd:JDM601_0736 | -
Itaconate--CoA ligase (ADP-forming) | Itaconate + ATP + CoA <=> Itaconyl-CoA + ADP + Phosphate | cytosol | 6.2.1.5 | nmk:CHR53_09615 or nmk:CHR53_09620 | -

Genes: app:CAP2UW1_2505, aei:AOY20_13440, mjd:JDM601_0736, nmk:CHR53_09615, nmk:CHR53_09620